One subsystem of AGORA2 Klebsiella pneumoniae UHKPC04, a genome-scale metabolic model of Klebsiella pneumoniae UHKPC04, version 2.01: 137 reactions and 22 genes.
Reactions are grouped by the subsystem they have in other AGORA2 strains.

- FAD + Hexanoyl-CoA (n-C6:0CoA) <-> FADH2 + trans-Hex-2-enoyl-CoA in the cytoplasm. acyl-CoA dehydrogenase (hexanoyl-CoA) (EC 1.3.99.3), encoded by HK33_RS23680 or HK33_RS23690 or WP_004151338.1.
- FAD + Octanoyl-CoA (n-C8:0CoA) <-> FADH2 + trans-Oct-2-enoyl-CoA in the cytoplasm. acyl-CoA dehydrogenase (octanoyl-CoA) (EC 1.3.3.6, 1.3.8.7, 1.3.8.8), encoded by HK33_RS23690 or HK33_RS23680 or WP_004151338.1.
- (S)-3-Hydroxyoctanoyl-CoA <-> H2O + trans-Oct-2-enoyl-CoA in the cytoplasm. 3-hydroxyacyl-CoA dehydratase (3-hydroxyoctanoyl-CoA) (EC 4.2.1.17), encoded by HK33_RS01785 or HK33_RS04610. MetaNetX MNXR1867.
- Decanoyl-CoA (n-C10:0CoA) + FAD <-> trans-Dec-2-enoyl-CoA + FADH2 in the cytoplasm. acyl-CoA dehydrogenase (decanoyl-CoA) (EC 1.3.99.3), encoded by WP_004151338.1 or HK33_RS23690 or HK33_RS23680.
- (S)-3-Hydroxydecanoyl-CoA <-> trans-Dec-2-enoyl-CoA + H2O in the cytoplasm. 3-hydroxyacyl-CoA dehydratase (3-hydroxydecanoyl-CoA) (EC 4.2.1.17), encoded by HK33_RS04610 or HK33_RS01785. MetaNetX MNXR1868.
- Dodecanoyl-CoA (n-C12:0CoA) + FAD <-> trans-Dodec-2-enoyl-CoA + FADH2 in the cytoplasm. acyl-CoA dehydrogenase (dodecanoyl-CoA) (EC 1.3.3.6, 1.3.8.7, 1.3.8.8), encoded by HK33_RS23690 or HK33_RS23680 or WP_004151338.1.
- (S)-3-Hydroxydodecanoyl-CoA <-> trans-Dodec-2-enoyl-CoA + H2O in the cytoplasm. 3-hydroxyacyl-CoA dehydratase (3-hydroxydodecanoyl-CoA) (EC 4.2.1.17), encoded by HK33_RS01785 or HK33_RS04610. MetaNetX MNXR1869.
- 10-methyl-trans-undec-2-enoyl-ACP + H+ + NADH -> 10-methyl-undecanoyl-ACP + NAD+ in the cytoplasm. 10-methyl-trans-undec-2-enoyl-ACPNAD+ oxidoreductase (A-specific) (EC 1.3.1.9), encoded by HK33_RS01170. MetaNetX MNXR27722.
- 10-methyl-undecanoyl-ACP + H+ + Malonyl-[acyl-carrier protein] -> 12-methyl-3-oxo-tridecanoyl-ACP + acyl carrier protein + CO2 in the cytoplasm. 10-methyl-undecanoyl-ACPmalonyl-[acyl-carrier-protein] C-acyltransferase (decarboxylating) (EC 2.3.1.41), encoded by HK33_RS20685 and (HK33_RS20465 or HK33_RS20705). MetaNetX MNXR47572.
- 12-methyl-3-oxo-tridecanoyl-ACP + H+ + NADPH <-> 12-methyl-3-hydroxy-tridecanoyl-ACP + NADP+ in the cytoplasm. 12-methyl-3-oxo-tridecanoyl-ACPNADP+ oxidoreductase (EC 1.1.1.100), encoded by HK33_RS20695 or HK33_RS09770 or HK33_RS21715 or HK33_RS14015 or HK33_RS15705. MetaNetX MNXR27700.
- acyl carrier protein + CO2 + H2O + Myristoyl-ACP (n-C14:0ACP) + 2 NADP+ -> Dodecanoyl-ACP (n-C12:0ACP) + 3 H+ + Malonyl-[acyl-carrier protein] + 2 NADPH in the cytoplasm. Fatty-acyl-ACP synthase (n-C14:0ACP), reversed, no gene assigned. MetaNetX MNXR55397.
- Dodecanoyl-ACP (n-C12:0ACP) + H+ + Malonyl-[acyl-carrier protein] -> 3-Oxotetradecanoyl-[acyl-carrier protein] + acyl carrier protein + CO2 in the cytoplasm. 3-oxoacyl-[acyl-carrier-protein] synthase (n-C14:0) (EC 2.3.1.41), encoded by (HK33_RS20685 and (HK33_RS20705 or HK33_RS20465)) or HK33_RS19230. MetaNetX MNXR81382.
- 3-Oxotetradecanoyl-[acyl-carrier protein] + H+ + NADPH <-> (R)-3-Hydroxytetradecanoyl-[acyl-carrier protein] + NADP+ in the cytoplasm. 3-oxoacyl-[acyl-carrier-protein] reductase (n-C14:0) (EC 1.1.1.100), encoded by HK33_RS20695 or HK33_RS21715 or HK33_RS09770 or HK33_RS15705 or HK33_RS14015. MetaNetX MNXR68185.
- (R)-3-Hydroxytetradecanoyl-[acyl-carrier protein] -> H2O + trans-Tetradec-2-enoyl-[acyl-carrier protein] in the cytoplasm. 3-hydroxyacyl-[acyl-carrier-protein] dehydratase (n-C14:0) (EC 4.2.1.59), no gene assigned. MetaNetX MNXR68170.
- H+ + NADH + trans-Tetradec-2-enoyl-[acyl-carrier protein] -> Myristoyl-ACP (n-C14:0ACP) + NAD+ in the cytoplasm. enoyl-[acyl-carrier-protein] reductase (NADH) (n-C14:0) (EC 1.3.1.9), encoded by HK33_RS01170. MetaNetX MNXR68773.
- H+ + Malonyl-[acyl-carrier protein] + Myristoyl-ACP (n-C14:0ACP) -> 3-Oxohexadecanoyl-[acyl-carrier protein] + acyl carrier protein + CO2 in the cytoplasm. 3-oxoacyl-[acyl-carrier-protein] synthase (n-C16:0) (EC 2.3.1.41), encoded by ((HK33_RS20465 or HK33_RS20705) and HK33_RS20685) or HK33_RS19230. MetaNetX MNXR81383.
- 3-Oxohexadecanoyl-[acyl-carrier protein] + H+ + NADPH <-> R-3-hydroxypalmitoyl-[acyl-carrier protein] + NADP+ in the cytoplasm. 3-oxoacyl-[acyl-carrier-protein] reductase (n-C16:0) (EC 1.1.1.100), encoded by HK33_RS20695 or HK33_RS14015 or HK33_RS15705 or HK33_RS09770 or HK33_RS21715. MetaNetX MNXR68186.
- H+ + Malonyl-[acyl-carrier protein] + Octanoyl-ACP (n-C8:0ACP) -> 3-Oxodecanoyl-[acyl-carrier protein] + acyl carrier protein + CO2 in the cytoplasm. 3-oxoacyl-[acyl-carrier-protein] synthase (n-C10:0) (EC 2.3.1.41), encoded by (HK33_RS20685 and (HK33_RS20705 or HK33_RS20465)) or HK33_RS19230. MetaNetX MNXR81380.
- 3-Oxodecanoyl-[acyl-carrier protein] + H+ + NADPH <-> (R)-3-Hydroxydecanoyl-[acyl-carrier protein] + NADP+ in the cytoplasm. 3-oxoacyl-[acyl-carrier-protein] reductase (n-C10:0) (EC 1.1.1.100), encoded by HK33_RS20695 or HK33_RS14015 or HK33_RS15705 or HK33_RS21715 or HK33_RS09770. MetaNetX MNXR68183.
- (R)-3-Hydroxydecanoyl-[acyl-carrier protein] -> H2O + trans-Dec-2-enoyl-[acyl-carrier protein] in the cytoplasm. 3-hydroxyacyl-[acyl-carrier-protein] dehydratase (n-C10:0) (EC 4.2.1.59), no gene assigned. MetaNetX MNXR68167.
- H+ + NADH + trans-Dec-2-enoyl-[acyl-carrier protein] -> Decanoyl-ACP (n-C10:0ACP) + NAD+ in the cytoplasm. enoyl-[acyl-carrier-protein] reductase (NADH) (n-C10:0) (EC 1.3.1.9), encoded by HK33_RS01170. MetaNetX MNXR68768.
- Decanoyl-ACP (n-C10:0ACP) + H+ + Malonyl-[acyl-carrier protein] -> 3-Oxododecanoyl-[acyl-carrier protein] + acyl carrier protein + CO2 in the cytoplasm. 3-oxoacyl-[acyl-carrier-protein] synthase (n-C12:0) (EC 2.3.1.41), encoded by (HK33_RS20685 and (HK33_RS20465 or HK33_RS20705)) or HK33_RS19230. MetaNetX MNXR81381.
- 3-Oxododecanoyl-[acyl-carrier protein] + H+ + NADPH <-> (R)-3-Hydroxydodecanoyl-[acyl-carrier protein] + NADP+ in the cytoplasm. 3-oxoacyl-[acyl-carrier-protein] reductase (n-C12:0) (EC 1.1.1.100), encoded by HK33_RS20695 or HK33_RS21715 or HK33_RS09770 or HK33_RS15705 or HK33_RS14015. MetaNetX MNXR68184.
- (R)-3-Hydroxydodecanoyl-[acyl-carrier protein] -> H2O + trans-Dodec-2-enoyl-[acyl-carrier protein] in the cytoplasm. 3-hydroxyacyl-[acyl-carrier-protein] dehydratase (n-C12:0) (EC 4.2.1.59), no gene assigned. MetaNetX MNXR68168.
- H+ + NADH + trans-Dodec-2-enoyl-[acyl-carrier protein] -> Dodecanoyl-ACP (n-C12:0ACP) + NAD+ in the cytoplasm. enoyl-[acyl-carrier-protein] reductase (NADH) (n-C12:0) (EC 1.3.1.9), encoded by HK33_RS01170. MetaNetX MNXR68770.
- 10-methyl-dodecanoyl-ACP + H+ + Malonyl-[acyl-carrier protein] -> 12-methyl-3-oxo-tetra-decanoyl-ACP + acyl carrier protein + CO2 in the cytoplasm. 10-methyl-dodecanoyl-ACPmalonyl-[acyl-carrier-protein] C-acyltransferase (decarboxylating) (EC 2.3.1.41), encoded by HK33_RS20685 and (HK33_RS20465 or HK33_RS20705). MetaNetX MNXR47558.
- 12-methyl-3-oxo-tetra-decanoyl-ACP + H+ + NADPH <-> 12-methyl-3-hydroxy-tetra-decanoyl-ACP + NADP+ in the cytoplasm. 12-methyl-3-oxo-tetra-decanoyl-ACPNADP+ oxidoreductase (EC 1.1.1.100), encoded by HK33_RS09770 or HK33_RS21715 or HK33_RS15705 or HK33_RS14015 or HK33_RS20695. MetaNetX MNXR27650.
- 12-methyl-3-hydroxy-tetra-decanoyl-ACP -> 12-methyl-trans-tetra-dec-2-enoyl-ACP + H2O in the cytoplasm. 12-methyl-3-hydroxy-tetra-decanoyl-ACP hydro-lyase (EC 4.2.1.59), no gene assigned. MetaNetX MNXR27651.
- 12-methyl-trans-tetra-dec-2-enoyl-ACP + H+ + NADH -> 12-methyl-tetra-decanoyl-ACP + NAD+ in the cytoplasm. 12-methyl-trans-tetra-dec-2-enoyl-ACPNAD+ oxidoreductase (A-specific) (EC 1.3.1.9), encoded by HK33_RS01170. MetaNetX MNXR27711.
- 12-methyl-tetra-decanoyl-ACP + H+ + Malonyl-[acyl-carrier protein] -> 14-methyl-3-oxo-hexa-decanoyl-ACP + acyl carrier protein + CO2 in the cytoplasm. 12-methyl-tetra-decanoyl-ACPmalonyl-[acyl-carrier-protein] C-acyltransferase (decarboxylating) (EC 2.3.1.41), encoded by (HK33_RS20465 or HK33_RS20705) and HK33_RS20685. MetaNetX MNXR47559.
- 14-methyl-3-oxo-hexa-decanoyl-ACP + H+ + NADPH <-> 14-methyl-3-hydroxy-hexa-decanoyl-ACP + NADP+ in the cytoplasm. 14-methyl-3-oxo-hexa-decanoyl-ACPNADP+ oxidoreductase (EC 1.1.1.100), encoded by HK33_RS20695 or HK33_RS21715 or HK33_RS09770 or HK33_RS15705 or HK33_RS14015. MetaNetX MNXR27654.
- 14-methyl-3-hydroxy-hexa-decanoyl-ACP -> 14-methyl-trans-hexa-dec-2-enoyl-ACP + H2O in the cytoplasm. 14-methyl-3-hydroxy-hexa-decanoyl-ACP hydro-lyase (EC 4.2.1.59), no gene assigned. MetaNetX MNXR27655.
- 14-methyl-trans-hexa-dec-2-enoyl-ACP + H+ + NADH -> 14-methyl-hexa-decanoyl-ACP + NAD+ in the cytoplasm. 14-methyl-trans-hexa-dec-2-enoyl-ACPNAD+ oxidoreductase (A-specific) (EC 1.3.1.9), encoded by HK33_RS01170. MetaNetX MNXR27712.
- 11-methyl-dodecanoyl-ACP + H+ + Malonyl-[acyl-carrier protein] -> 13-methyl-3-oxo-tetra-decanoyl-ACP + acyl carrier protein + CO2 in the cytoplasm. 11-methyl-dodecanoyl-ACPmalonyl-[acyl-carrier-protein] C-acyltransferase (decarboxylating) (EC 2.3.1.41), encoded by (HK33_RS20705 or HK33_RS20465) and HK33_RS20685. MetaNetX MNXR47565.
- 13-methyl-3-oxo-tetra-decanoyl-ACP + H+ + NADPH <-> 13-methyl-3-hydroxy-tetra-decanoyl-ACP + NADP+ in the cytoplasm. 13-methyl-3-oxo-tetra-decanoyl-ACPNADP+ oxidoreductase (EC 1.1.1.100), encoded by HK33_RS09770 or HK33_RS21715 or HK33_RS14015 or HK33_RS15705 or HK33_RS20695. MetaNetX MNXR27675.
- 13-methyl-3-hydroxy-tetra-decanoyl-ACP -> 13-methyl-trans-tetra-dec-2-enoyl-ACP + H2O in the cytoplasm. 13-methyl-3-hydroxy-tetra-decanoyl-ACP hydro-lyase (EC 4.2.1.59), no gene assigned. MetaNetX MNXR27676.
- 13-methyl-trans-tetra-dec-2-enoyl-ACP + H+ + NADH -> 13-methyl-tetra-decanoyl-ACP + NAD+ in the cytoplasm. 13-methyl-trans-tetra-dec-2-enoyl-ACPNAD+ oxidoreductase (A-specific) (EC 1.3.1.9), encoded by HK33_RS01170. MetaNetX MNXR27717.
- 13-methyl-tetra-decanoyl-ACP + H+ + Malonyl-[acyl-carrier protein] -> 15-methyl-3-oxo-hexa-decanoyl-ACP + acyl carrier protein + CO2 in the cytoplasm. 13-methyl-tetra-decanoyl-ACPmalonyl-[acyl-carrier-protein] C-acyltransferase (decarboxylating) (EC 2.3.1.41), encoded by (HK33_RS20465 or HK33_RS20705) and HK33_RS20685. MetaNetX MNXR47566.
- 15-methyl-3-oxo-hexa-decanoyl-ACP + H+ + NADPH <-> 15-methyl-3-hydroxy-hexa-decanoyl-ACP + NADP+ in the cytoplasm. 15-methyl-3-oxo-hexa-decanoyl-ACPNADP+ oxidoreductase (EC 1.1.1.100), encoded by HK33_RS09770 or HK33_RS21715 or HK33_RS14015 or HK33_RS15705 or HK33_RS20695. MetaNetX MNXR27679.
- 15-methyl-3-hydroxy-hexa-decanoyl-ACP -> 15-methyl-trans-hexa-dec-2-enoyl-ACP + H2O in the cytoplasm. 15-methyl-3-hydroxy-hexa-decanoyl-ACP hydro-lyase (EC 4.2.1.59), no gene assigned. MetaNetX MNXR27680.
- 15-methyl-trans-hexa-dec-2-enoyl-ACP + H+ + NADH -> 15-methyl-hexa-decanoyl-ACP + NAD+ in the cytoplasm. 15-methyl-trans-hexa-dec-2-enoyl-ACPNAD+ oxidoreductase (A-specific) (EC 1.3.1.9), encoded by HK33_RS01170. MetaNetX MNXR27718.
- 12-methyl-tridecanoyl-ACP + H+ + Malonyl-[acyl-carrier protein] -> 14-methyl-3-oxo-pentadecanoyl-ACP + acyl carrier protein + CO2 in the cytoplasm. 12-methyl-tridecanoyl-ACPmalonyl-[acyl-carrier-protein] C-acyltransferase (decarboxylating) (EC 2.3.1.41), encoded by (HK33_RS20465 or HK33_RS20705) and HK33_RS20685. MetaNetX MNXR47573.
- 14-methyl-3-oxo-pentadecanoyl-ACP + H+ + NADPH <-> 14-methyl-3-hydroxy-pentadecanoyl-ACP + NADP+ in the cytoplasm. 14-methyl-3-oxo-pentadecanoyl-ACPNADP+ oxidoreductase (EC 1.1.1.100), encoded by HK33_RS09770 or HK33_RS21715 or HK33_RS15705 or HK33_RS14015 or HK33_RS20695. MetaNetX MNXR27704.
- H+ + Malonyl-[acyl-carrier protein] + Palmitoyl-ACP (n-C16:0ACP) -> 3-Oxooctadecanoyl-[acyl-carrier protein] + acyl carrier protein + CO2 in the cytoplasm. 3-oxoacyl-[acyl-carrier-protein] synthase (n-C18:0) (EC 2.3.1.41), encoded by (HK33_RS20705 or HK33_RS20465) and HK33_RS20685. MetaNetX MNXR79893.
- 3-Oxooctadecanoyl-[acyl-carrier protein] + H+ + NADPH <-> (R)-3-Hydroxyoctadecanoyl-[acyl-carrier protein] + NADP+ in the cytoplasm. 3-oxoacyl-[acyl-carrier-protein] reductase (n-C18:0) (EC 1.1.1.100), encoded by HK33_RS15705 or HK33_RS14015 or HK33_RS21715 or HK33_RS09770 or HK33_RS20695. MetaNetX MNXR27735.
- (R)-3-Hydroxyoctadecanoyl-[acyl-carrier protein] -> H2O + trans-octadec-2-enoyl-[acyl-carrier protein] in the cytoplasm. 3-hydroxyacyl-[acyl-carrier-protein] dehydratase (n-C18:0) (EC 4.2.1.59), no gene assigned. MetaNetX MNXR27736.
- H+ + NADH + trans-octadec-2-enoyl-[acyl-carrier protein] -> NAD+ + Octadecanoyl-ACP (n-C18:0ACP) in the cytoplasm. enoyl-[acyl-carrier-protein] reductase (NADH) (n-C18:0) (EC 1.3.1.9), encoded by HK33_RS01170. MetaNetX MNXR27738.
- 2-methylpropionyl-ACP,isobutyryl-ACP + H+ + Malonyl-[acyl-carrier protein] -> 4-methyl-3-oxo-pentanoyl-ACP + acyl carrier protein + CO2 in the cytoplasm. 2-methylpropionyl-ACPmalonyl-[acyl-carrier-protein] C-acyltransferase (decarboxylating) (EC 2.3.1.41), encoded by (HK33_RS20465 or HK33_RS20705) and HK33_RS20685. MetaNetX MNXR47568.
- 4-methyl-3-oxo-pentanoyl-ACP + H+ + NADPH <-> 4-methyl-3-hydroxy-pentanoyl-ACP + NADP+ in the cytoplasm. 4-methyl-3-oxo-pentanoyl-ACPNADP+ oxidoreductase (EC 1.1.1.100), encoded by HK33_RS21715 or HK33_RS09770 or HK33_RS14015 or HK33_RS15705 or HK33_RS20695. MetaNetX MNXR27684.
- 3-methylbutanoyl-ACP,isovaleryl-ACP + H+ + Malonyl-[acyl-carrier protein] -> 5-methyl-3-oxo-hexanoyl-ACP + acyl carrier protein + CO2 in the cytoplasm. 3-methylbutanoyl-ACPmalonyl-[acyl-carrier-protein] C-acyltransferase (decarboxylating) (EC 2.3.1.41), encoded by HK33_RS20685 and (HK33_RS20465 or HK33_RS20705). MetaNetX MNXR47561.
- 5-methyl-3-oxo-hexanoyl-ACP + H+ + NADPH <-> 5-methyl-3-hydroxy-hexanoyl-ACP + NADP+ in the cytoplasm. 5-methyl-3-oxo-hexanoyl-ACPNADP+ oxidoreductase (EC 1.1.1.100), encoded by HK33_RS21715 or HK33_RS09770 or HK33_RS15705 or HK33_RS14015 or HK33_RS20695. MetaNetX MNXR27659.
- 5-methyl-3-hydroxy-hexanoyl-ACP -> 5-methyl-trans-hex-2-enoyl-ACP + H2O in the cytoplasm. 5-methyl-3-hydroxy-hexanoyl-ACP hydro-lyase (EC 4.2.1.59), no gene assigned. MetaNetX MNXR27660.
- 5-methyl-trans-hex-2-enoyl-ACP + H+ + NADH -> 5-methyl-hexanoyl-ACP + NAD+ in the cytoplasm. 5-methyl-trans-hex-2-enoyl-ACPNAD+ oxidoreductase (A-specific) (EC 1.3.1.9), encoded by HK33_RS01170. MetaNetX MNXR27713.
- 5-methyl-hexanoyl-ACP + H+ + Malonyl-[acyl-carrier protein] -> 7-methyl-3-oxo-octanoyl-ACP + acyl carrier protein + CO2 in the cytoplasm. 5-methyl-hexanoyl-ACPmalonyl-[acyl-carrier-protein] C-acyltransferase (decarboxylating) (EC 2.3.1.41), encoded by (HK33_RS20465 or HK33_RS20705) and HK33_RS20685. MetaNetX MNXR47562.
- 7-methyl-3-oxo-octanoyl-ACP + H+ + NADPH <-> 7-methyl-3-hydroxy-octanoyl-ACP + NADP+ in the cytoplasm. 7-methyl-3-oxo-octanoyl-ACPNADP+ oxidoreductase (EC 1.1.1.100), encoded by HK33_RS20695 or HK33_RS15705 or HK33_RS14015 or HK33_RS09770 or HK33_RS21715. MetaNetX MNXR27663.
- 7-methyl-3-hydroxy-octanoyl-ACP -> 7-methyl-trans-oct-2-enoyl-ACP + H2O in the cytoplasm. 7-methyl-3-hydroxy-octanoyl-ACP hydro-lyase (EC 4.2.1.59), no gene assigned. MetaNetX MNXR27664.
- 7-methyl-trans-oct-2-enoyl-ACP + H+ + NADH -> 7-methyl-octanoyl-ACP + NAD+ in the cytoplasm. 7-methyl-trans-oct-2-enoyl-ACPNAD+ oxidoreductase (A-specific) (EC 1.3.1.9), encoded by HK33_RS01170. MetaNetX MNXR27714.
- 7-methyl-octanoyl-ACP + H+ + Malonyl-[acyl-carrier protein] -> 9-methyl-3-oxo-decanoyl-ACP + acyl carrier protein + CO2 in the cytoplasm. 7-methyl-octanoyl-ACPmalonyl-[acyl-carrier-protein] C-acyltransferase (decarboxylating) (EC 2.3.1.41), encoded by HK33_RS20685 and (HK33_RS20465 or HK33_RS20705). MetaNetX MNXR47563.
- 9-methyl-3-oxo-decanoyl-ACP + H+ + NADPH <-> 9-methyl-3-hydroxy-decanoyl-ACP + NADP+ in the cytoplasm. 9-methyl-3-oxo-decanoyl-ACPNADP+ oxidoreductase (EC 1.1.1.100), encoded by HK33_RS09770 or HK33_RS21715 or HK33_RS15705 or HK33_RS14015 or HK33_RS20695. MetaNetX MNXR27667.
- 9-methyl-3-hydroxy-decanoyl-ACP -> 9-methyl-trans-dec-2-enoyl-ACP + H2O in the cytoplasm. 9-methyl-3-hydroxy-decanoyl-ACP hydro-lyase (EC 4.2.1.59), no gene assigned. MetaNetX MNXR27668.
- 9-methyl-trans-dec-2-enoyl-ACP + H+ + NADH -> 9-methyl-decanoyl-ACP + NAD+ in the cytoplasm. 9-methyl-trans-dec-2-enoyl-ACPNAD+ oxidoreductase (A-specific) (EC 1.3.1.9), encoded by HK33_RS01170. MetaNetX MNXR27715.
- 9-methyl-decanoyl-ACP + H+ + Malonyl-[acyl-carrier protein] -> 11-methyl-3-oxo-dodecanoyl-ACP + acyl carrier protein + CO2 in the cytoplasm. 9-methyl-decanoyl-ACPmalonyl-[acyl-carrier-protein] C-acyltransferase (decarboxylating) (EC 2.3.1.41), encoded by HK33_RS20685 and (HK33_RS20465 or HK33_RS20705). MetaNetX MNXR47564.
- 11-methyl-3-oxo-dodecanoyl-ACP + H+ + NADPH <-> 11-methyl-3-hydroxy-dodecanoyl-ACP + NADP+ in the cytoplasm. 11-methyl-3-oxo-dodecanoyl-ACPNADP+ oxidoreductase (EC 1.1.1.100), encoded by HK33_RS09770 or HK33_RS21715 or HK33_RS15705 or HK33_RS14015 or HK33_RS20695. MetaNetX MNXR27671.
- 11-methyl-3-hydroxy-dodecanoyl-ACP -> 11-methyl-trans-dodec-2-enoyl-ACP + H2O in the cytoplasm. 11-methyl-3-hydroxy-dodecanoyl-ACP hydro-lyase (EC 4.2.1.59), no gene assigned. MetaNetX MNXR27672.
- 11-methyl-trans-dodec-2-enoyl-ACP + H+ + NADH -> 11-methyl-dodecanoyl-ACP + NAD+ in the cytoplasm. 11-methyl-trans-dodec-2-enoyl-ACPNAD+ oxidoreductase (A-specific) (EC 1.3.1.9), encoded by HK33_RS01170. MetaNetX MNXR27716.
- 2-methylbutanoyl-ACP,2-methylbutyryl-ACP + H+ + Malonyl-[acyl-carrier protein] -> 4-methyl-3-oxo-hexanoyl-ACP + acyl carrier protein + CO2 in the cytoplasm. 4-methyl-3-oxo-hexanoyl-ACPmalonyl-[acyl-carrier-protein] C-acyltransferase (decarboxylating) (EC 2.3.1.41), encoded by HK33_RS20685 and (HK33_RS20705 or HK33_RS20465). MetaNetX MNXR47554.
- 4-methyl-3-oxo-hexanoyl-ACP + H+ + NADPH <-> 4-methyl-3-hydroxy-hexanoyl-ACP + NADP+ in the cytoplasm. 4-methyl-3-oxo-hexanoyl-ACPNADP+ oxidoreductase (EC 1.1.1.100), encoded by HK33_RS09770 or HK33_RS21715 or HK33_RS15705 or HK33_RS14015 or HK33_RS20695. MetaNetX MNXR27634.
- 4-methyl-3-hydroxy-hexanoyl-ACP -> 4-methyl-trans-hex-2-enoyl-ACP + H2O in the cytoplasm. 4-methyl-3-hydroxy-hexanoyl-ACP hydro-lyase (EC 4.2.1.59), no gene assigned. MetaNetX MNXR27635.
- 4-methyl-trans-hex-2-enoyl-ACP + H+ + NADH -> 4-methyl-hexanoyl-ACP + NAD+ in the cytoplasm. 4-methyl-trans-hex-2-enoyl-ACPNAD+ oxidoreductase (A-specific) (EC 1.3.1.9), encoded by HK33_RS01170. MetaNetX MNXR27707.
- 4-methyl-hexanoyl-ACP + H+ + Malonyl-[acyl-carrier protein] -> 6-methyl-3-oxo-octanoyl-ACP + acyl carrier protein + CO2 in the cytoplasm. 4-methyl-hexanoyl-ACPmalonyl-[acyl-carrier-protein] C-acyltransferase (decarboxylating) (EC 2.3.1.41), encoded by HK33_RS20685 and (HK33_RS20465 or HK33_RS20705). MetaNetX MNXR47555.
- 6-methyl-3-oxo-octanoyl-ACP + H+ + NADPH <-> 6-methyl-3-hydroxy-octanoyl-ACP + NADP+ in the cytoplasm. 6-methyl-3-oxo-octanoyl-ACPNADP+ oxidoreductase (EC 1.1.1.100), encoded by HK33_RS20695 or HK33_RS09770 or HK33_RS21715 or HK33_RS14015 or HK33_RS15705. MetaNetX MNXR27638.
- 6-methyl-3-hydroxy-octanoyl-ACP -> 6-methyl-trans-oct-2-enoyl-ACP + H2O in the cytoplasm. 6-methyl-3-hydroxy-octanoyl-ACP hydro-lyase (EC 4.2.1.59), no gene assigned. MetaNetX MNXR27639.
- 6-methyl-trans-oct-2-enoyl-ACP + H+ + NADH -> 6-methyl-octanoyl-ACP + NAD+ in the cytoplasm. 6-methyl-trans-oct-2-enoyl-ACPNAD+ oxidoreductase (A-specific) (EC 1.3.1.9), encoded by HK33_RS01170. MetaNetX MNXR27708.
- 6-methyl-octanoyl-ACP + H+ + Malonyl-[acyl-carrier protein] -> 8-methyl-3-oxo-decanoyl-ACP + acyl carrier protein + CO2 in the cytoplasm. 6-methyl-octanoyl-ACPmalonyl-[acyl-carrier-protein] C-acyltransferase (decarboxylating) (EC 2.3.1.41), encoded by HK33_RS20685 and (HK33_RS20705 or HK33_RS20465). MetaNetX MNXR47556.
- 8-methyl-3-oxo-decanoyl-ACP + H+ + NADPH <-> 8-methyl-3-hydroxy-decanoyl-ACP + NADP+ in the cytoplasm. 8-methyl-3-oxo-decanoyl-ACPNADP+ oxidoreductase (EC 1.1.1.100), encoded by HK33_RS20695 or HK33_RS21715 or HK33_RS09770 or HK33_RS15705 or HK33_RS14015. MetaNetX MNXR27642.
- 8-methyl-3-hydroxy-decanoyl-ACP -> 8-methyl-trans-dec-2-enoyl-ACP + H2O in the cytoplasm. 8-methyl-3-hydroxy-decanoyl-ACP hydro-lyase (EC 4.2.1.59), no gene assigned. MetaNetX MNXR27643.
- 8-methyl-trans-dec-2-enoyl-ACP + H+ + NADH -> 8-methyl-decanoyl-ACP + NAD+ in the cytoplasm. 8-methyl-trans-dec-2-enoyl-ACPNAD+ oxidoreductase (A-specific) (EC 1.3.1.9), encoded by HK33_RS01170. MetaNetX MNXR27709.
- 8-methyl-decanoyl-ACP + H+ + Malonyl-[acyl-carrier protein] -> 10-methyl-3-oxo-dodecanoyl-ACP + acyl carrier protein + CO2 in the cytoplasm. 8-methyl-decanoyl-ACPmalonyl-[acyl-carrier-protein] C-acyltransferase (decarboxylating) (EC 2.3.1.41), encoded by (HK33_RS20705 or HK33_RS20465) and HK33_RS20685. MetaNetX MNXR47557.
- 10-methyl-3-oxo-dodecanoyl-ACP + H+ + NADPH <-> 10-methyl-3-hydroxy-dodecanoyl-ACP + NADP+ in the cytoplasm. 10-methyl-3-oxo-dodecanoyl-ACPNADP+ oxidoreductase (EC 1.1.1.100), encoded by HK33_RS20695 or HK33_RS15705 or HK33_RS14015 or HK33_RS21715 or HK33_RS09770. MetaNetX MNXR27646.
- 10-methyl-3-hydroxy-dodecanoyl-ACP -> 10-methyl-trans-dodec-2-enoyl-ACP + H2O in the cytoplasm. 10-methyl-3-hydroxy-dodecanoyl-ACP hydro-lyase (EC 4.2.1.59), no gene assigned. MetaNetX MNXR27647.
- 10-methyl-trans-dodec-2-enoyl-ACP + H+ + NADH -> 10-methyl-dodecanoyl-ACP + NAD+ in the cytoplasm. 10-methyl-trans-dodec-2-enoyl-ACPNAD+ oxidoreductase (A-specific) (EC 1.3.1.9), encoded by HK33_RS01170. MetaNetX MNXR27710.
- 4-methyl-pentanoyl-ACP + H+ + Malonyl-[acyl-carrier protein] -> 6-methyl-3-oxo-heptanoyl-ACP + acyl carrier protein + CO2 in the cytoplasm. 4-methyl-pentanoyl-ACPmalonyl-[acyl-carrier-protein] C-acyltransferase (decarboxylating) (EC 2.3.1.41), encoded by HK33_RS20685 and (HK33_RS20705 or HK33_RS20465). MetaNetX MNXR47569.
- 6-methyl-3-oxo-heptanoyl-ACP + H+ + NADPH <-> 6-methyl-3-hydroxy-heptanoyl-ACP + NADP+ in the cytoplasm. 6-methyl-3-oxo-heptanoyl-ACPNADP+ oxidoreductase (EC 1.1.1.100), encoded by HK33_RS20695 or HK33_RS21715 or HK33_RS09770 or HK33_RS14015 or HK33_RS15705. MetaNetX MNXR27688.
- Butyryl-ACP (n-C4:0ACP) + H+ + Malonyl-[acyl-carrier protein] -> 3-Oxohexanoyl-[acyl-carrier protein] + acyl carrier protein + CO2 in the cytoplasm. 3-oxoacyl-[acyl-carrier-protein] synthase (n-C6:0) (EC 2.3.1.41), encoded by ((HK33_RS20465 or HK33_RS20705) and HK33_RS20685) or HK33_RS19230. MetaNetX MNXR81385.
- 3-Oxohexanoyl-[acyl-carrier protein] + H+ + NADPH <-> (R)-3-Hydroxyhexanoyl-[acyl-carrier protein] + NADP+ in the cytoplasm. 3-oxoacyl-[acyl-carrier-protein] reductase (n-C6:0) (EC 1.1.1.100), encoded by HK33_RS20695 or HK33_RS15705 or HK33_RS14015 or HK33_RS09770 or HK33_RS21715. MetaNetX MNXR68190.
- (R)-3-Hydroxyhexanoyl-[acyl-carrier protein] -> H2O + trans-Hex-2-enoyl-[acyl-carrier protein] in the cytoplasm. 3-hydroxyacyl-[acyl-carrier-protein] dehydratase (n-C6:0) (EC 4.2.1.59), no gene assigned. MetaNetX MNXR68177.
- H+ + NADH + trans-Hex-2-enoyl-[acyl-carrier protein] -> Hexanoyl-ACP (n-C6:0ACP) + NAD+ in the cytoplasm. enoyl-[acyl-carrier-protein] reductase (NADH) (n-C6:0) (EC 1.3.1.9), encoded by HK33_RS01170. MetaNetX MNXR68780.
- H+ + Hexanoyl-ACP (n-C6:0ACP) + Malonyl-[acyl-carrier protein] -> 3-Oxooctanoyl-[acyl-carrier protein] + acyl carrier protein + CO2 in the cytoplasm. 3-oxoacyl-[acyl-carrier-protein] synthase (n-C8:0) (EC 2.3.1.41), encoded by (HK33_RS20685 and (HK33_RS20465 or HK33_RS20705)) or HK33_RS19230. MetaNetX MNXR81386.
- 3-Oxooctanoyl-[acyl-carrier protein] + H+ + NADPH <-> (R)-3-Hydroxyoctanoyl-[acyl-carrier protein] + NADP+ in the cytoplasm. 3-oxoacyl-[acyl-carrier-protein] reductase (n-C8:0) (EC 1.1.1.100), encoded by HK33_RS09770 or HK33_RS21715 or HK33_RS14015 or HK33_RS15705 or HK33_RS20695. MetaNetX MNXR68191.
- (R)-3-Hydroxyoctanoyl-[acyl-carrier protein] -> H2O + trans-Oct-2-enoyl-[acyl-carrier protein] in the cytoplasm. 3-hydroxyacyl-[acyl-carrier-protein] dehydratase (n-C8:0) (EC 4.2.1.59), no gene assigned. MetaNetX MNXR68178.
- H+ + NADH + trans-Oct-2-enoyl-[acyl-carrier protein] -> NAD+ + Octanoyl-ACP (n-C8:0ACP) in the cytoplasm. enoyl-[acyl-carrier-protein] reductase (NADH) (n-C8:0) (EC 1.3.1.9), encoded by HK33_RS01170. MetaNetX MNXR68782.
- 6-methyl-heptanoyl-ACP + H+ + Malonyl-[acyl-carrier protein] -> 8-methyl-3-oxo-nonanoyl-ACP + acyl carrier protein + CO2 in the cytoplasm. 6-methyl-heptanoyl-ACPmalonyl-[acyl-carrier-protein] C-acyltransferase (decarboxylating) (EC 2.3.1.41), encoded by (HK33_RS20705 or HK33_RS20465) and HK33_RS20685. MetaNetX MNXR47570.
- 8-methyl-3-oxo-nonanoyl-ACP + H+ + NADPH <-> 8-methyl-3-hydroxy-nonanoyl-ACP + NADP+ in the cytoplasm. 8-methyl-3-oxo-nonanoyl-ACPNADP+ oxidoreductase (EC 1.1.1.100), encoded by HK33_RS20695 or HK33_RS21715 or HK33_RS09770 or HK33_RS15705 or HK33_RS14015. MetaNetX MNXR27692.
- 8-methyl-nonanoyl-ACP + H+ + Malonyl-[acyl-carrier protein] -> 10-methyl-3-oxo-undecanoyl-ACP + acyl carrier protein + CO2 in the cytoplasm. 8-methyl-nonanoyl-ACPmalonyl-[acyl-carrier-protein] C-acyltransferase (decarboxylating) (EC 2.3.1.41), encoded by (HK33_RS20465 or HK33_RS20705) and HK33_RS20685. MetaNetX MNXR47571.
- 10-methyl-3-oxo-undecanoyl-ACP + H+ + NADPH <-> 10-methyl-3-hydroxy-undecanoyl-ACP + NADP+ in the cytoplasm. 10-methyl-3-oxo-undecanoyl-ACPNADP+ oxidoreductase (EC 1.1.1.100), encoded by HK33_RS14015 or HK33_RS15705 or HK33_RS21715 or HK33_RS09770 or HK33_RS20695. MetaNetX MNXR27696.
- Acetyl-ACP + H+ + Malonyl-[acyl-carrier protein] -> acyl carrier protein + Acetoacetyl-ACP + CO2 in the cytoplasm. beta-ketoacyl-ACP synthase (EC 2.3.1.41), encoded by (HK33_RS20685 and (HK33_RS20705 or HK33_RS20465)) or HK33_RS19230. MetaNetX MNXR83172.
- Acetoacetyl-ACP + H+ + NADPH <-> (3R)-3-Hydroxyacyl-[acyl-carrier protein] + NADP+ in the cytoplasm. 3-oxoacyl-[acyl-carrier-protein] reductase (n-C4:0) (EC 1.1.1.100), encoded by HK33_RS14015 or HK33_RS15705 or HK33_RS21715 or HK33_RS09770 or HK33_RS20695. MetaNetX MNXR74285.
- (3R)-3-Hydroxyacyl-[acyl-carrier protein] -> But-2-enoyl-[acyl-carrier protein] + H2O in the cytoplasm. 3-hydroxyacyl-[acyl-carrier-protein] dehydratase (n-C4:0) (EC 4.2.1.59), no gene assigned. MetaNetX MNXR71008.
- But-2-enoyl-[acyl-carrier protein] + H+ + NADH -> Butyryl-ACP (n-C4:0ACP) + NAD+ in the cytoplasm. enoyl-[acyl-carrier-protein] reductase (NADH) (n-C4:0) (EC 1.3.1.9), encoded by HK33_RS01170.
- 12-methyl-trans-tridec-2-enoyl-ACP + H+ + NADH -> 12-methyl-tridecanoyl-ACP + NAD+ in the cytoplasm. 12-methyl-trans-tridec-2-enoyl-ACPNAD+ oxidoreductase (A-specific) (EC 1.3.1.9), encoded by HK33_RS01170. MetaNetX MNXR27723.
- 14-methyl-trans-pentadec-2-enoyl-ACP + H+ + NADH -> 14-methyl-pentadecanoyl-ACP + NAD+ in the cytoplasm. 14-methyl-trans-pentadec-2-enoyl-ACPNAD+ oxidoreductase (A-specific) (EC 1.3.1.9), encoded by HK33_RS01170. MetaNetX MNXR27724.
- H+ + NADH + trans-Hexadec-2-enoyl-[acyl-carrier protein] -> NAD+ + Palmitoyl-ACP (n-C16:0ACP) in the cytoplasm. enoyl-[acyl-carrier-protein] reductase (NADH) (n-C16:0) (EC 1.3.1.9), encoded by HK33_RS01170. MetaNetX MNXR74372.
- 4-methyl-trans-pent-2-enoyl-ACP + H+ + NADH -> 4-methyl-pentanoyl-ACP + NAD+ in the cytoplasm. 4-methyl-trans-pent-2-enoyl-ACPNAD+ oxidoreductase (A-specific) (EC 1.3.1.9), encoded by HK33_RS01170. MetaNetX MNXR27719.
- 6-methyl-trans-hept-2-enoyl-ACP + H+ + NADH -> 6-methyl-heptanoyl-ACP + NAD+ in the cytoplasm. 6-methyl-trans-hept-2-enoyl-ACPNAD+ oxidoreductase (A-specific) (EC 1.3.1.9), encoded by HK33_RS01170. MetaNetX MNXR27720.
- 8-methyl-trans-non-2-enoyl-ACP + H+ + NADH -> 8-methyl-nonanoyl-ACP + NAD+ in the cytoplasm. 8-methyl-trans-non-2-enoyl-ACPNAD+ oxidoreductase (A-specific) (EC 1.3.1.9), encoded by HK33_RS01170. MetaNetX MNXR27721.
- 2-Methylprop-2-enoyl-CoA + H2O -> (S)-3-Hydroxyisobutyryl-CoA in the cytoplasm. 3-hydroxyacyl-CoA dehydratase (3-hydroxyisobutyryl-CoA) (EC 4.2.1.17), encoded by HK33_RS04610 or HK33_RS01785. MetaNetX MNXR32870.
- 2-methylcrotonoyl-CoA(4-) + H2O <-> (2S,3S)-3-hydroxy-2-methylbutanoyl-CoA(4-) in the cytoplasm. 2-Methylprop-2-enoyl-CoA (2-Methylbut-2-enoyl-CoA) (EC 4.2.1.17), encoded by HK33_RS01785 or HK33_RS04610. MetaNetX MNXR1873.
- (2S,3S)-3-hydroxy-2-methylbutanoyl-CoA(4-) + NAD+ <-> 2-methylacetoacetyl-CoA(4-) + H+ + NADH in the cytoplasm. 3-hydroxyacyl-CoA dehydrogenase (2-Methylacetoacetyl-CoA) (EC 1.1.1.35), encoded by ((WP_071526697.1 or HK33_RS13410 or HK33_RS01785 or HK33_RS04610) and unknown gene) or HK33_RS04610 or HK33_RS01785 or HK33_RS13410 or WP_071526697.1. MetaNetX MNXR2909.
- ATP + CoA + tetradecanoate (n-C14:0) -> AMP + Diphosphate + Tetradecanoyl-CoA (n-C14:0CoA) in the cytoplasm. Fatty-Acid- Coenzyme A Ligase (Tetradecanoate) (EC 6.2.1.3), encoded by HK33_RS18605 or WP_002910904.1 or WP_004150815.1.
- FAD + Tetradecanoyl-CoA (n-C14:0CoA) <-> FADH2 + trans-Tetradec-2-enoyl-CoA in the cytoplasm. acyl-CoA dehydrogenase (tetradecanoyl-CoA) (EC 1.3.3.6, 1.3.8.7, 1.3.8.8), encoded by HK33_RS23690 or HK33_RS23680 or WP_004151338.1.
- (S)-3-Hydroxytetradecanoyl-CoA <-> H2O + trans-Tetradec-2-enoyl-CoA in the cytoplasm. 3-hydroxyacyl-CoA dehydratase (3-hydroxytetradecanoyl-CoA) (EC 4.2.1.17), encoded by HK33_RS01785 or HK33_RS04610. MetaNetX MNXR1870.
- ATP + CoA + Hexadecanoate (n-C16:0) -> AMP + Palmitoyl-CoA (n-C16:0CoA) + Diphosphate in the cytoplasm. C160 Fatty Acid Activation (EC 6.2.1.3), encoded by WP_004150815.1 or WP_002910904.1 or HK33_RS18605.
- FAD + Palmitoyl-CoA (n-C16:0CoA) <-> FADH2 + trans-Hexadec-2-enoyl-CoA in the cytoplasm. acyl-CoA dehydrogenase (hexadecanoyl-CoA) (EC 1.3.3.6, 1.3.8.7, 1.3.8.8), encoded by HK33_RS23690 or HK33_RS23680 or WP_004151338.1.
- (S)-3-Hydroxyhexadecanoyl-CoA <-> H2O + trans-Hexadec-2-enoyl-CoA in the cytoplasm. 3-hydroxyacyl-CoA dehydratase (3-hydroxyhexadecanoyl-CoA) (EC 4.2.1.17), encoded by HK33_RS04610 or HK33_RS01785. MetaNetX MNXR1871.
- ATP + CoA + Hexadecenoate (n-C16:1) <-> AMP + Hexadecenoyl-CoA (n-C16:1CoA) + Diphosphate in the cytoplasm. Fatty-Acid- Coenzyme A Ligase (Hexadecenoate), encoded by HK33_RS18605 or WP_002910904.1 or WP_004150815.1. MetaNetX MNXR99156.
- ATP + CoA + octadecanoate (n-C18:0) -> AMP + Diphosphate + Stearoyl-CoA (n-C18:0CoA) in the cytoplasm. C180 Fatty Acid Activation (EC 6.2.1.3), encoded by WP_004150815.1 or WP_002910904.1 or HK33_RS18605.
- ATP + CoA + octadecenoate (n-C18:1) -> AMP + Octadecenoyl-CoA (n-C18:1CoA) + Diphosphate in the cytoplasm. C181 Fatty Acid Activation (EC 6.2.1.3), encoded by HK33_RS18605 or WP_002910904.1 or WP_004150815.1.
- ATP + CoA + Fatty acid (Anteiso-C15:0) <-> fa4coa,Anteiso-C15:0 CoA Anteisopentadecanoyl-CoA + AMP + Diphosphate in the cytoplasm. fatty-acid--CoA ligase (ANTEISO15) (EC 6.2.1.3), encoded by HK33_RS18605 or WP_002910904.1 or WP_004150815.1. MetaNetX MNXR27602.
- ATP + CoA + Fatty acid (Anteiso-C17:0) <-> fa12coa,Anteiso-C17:0 CoA Anteisoheptadecanoyl-CoA + AMP + Diphosphate in the cytoplasm. fatty-acid--CoA ligase (ANTEISO17) (EC 6.2.1.3), encoded by WP_002910904.1 or HK33_RS18605 or WP_004150815.1. MetaNetX MNXR27605.
- ATP + CoA + Fatty acid (Iso-C14:0) <-> AMP + fa1coa,Iso-C14:0 CoA Isotetradecanoyl-CoA + Diphosphate in the cytoplasm. fatty-acid--CoA ligase (ISO14) (EC 6.2.1.3), encoded by WP_004150815.1 or WP_002910904.1 or HK33_RS18605. MetaNetX MNXR27601.
- ATP + CoA + Fatty acid (Iso-C15:0) <-> AMP + fa3coa,Iso-C15:0 CoA Isopentadecanoyl-CoA + Diphosphate in the cytoplasm. fatty-acid--CoA ligase (ISO15) (EC 6.2.1.3), encoded by WP_004150815.1 or WP_002910904.1 or HK33_RS18605. MetaNetX MNXR27603.
- ATP + CoA + Fatty acid (iso-C16:0) <-> AMP + fa6coa,Iso-C16:0 CoA Isohexadecanoyl-CoA + Diphosphate in the cytoplasm. fatty-acid--CoA ligase (ISO16) (EC 6.2.1.3), encoded by WP_004150815.1 or WP_002910904.1 or HK33_RS18605. MetaNetX MNXR27604.
- ATP + CoA + Fatty acid (Iso-C17:0) <-> AMP + fa11coa, Iso-C17:0 CoA Isoheptadecanoyl-CoA + Diphosphate in the cytoplasm. fatty-acid--CoA ligase (ISO17) (EC 6.2.1.3), encoded by WP_004150815.1 or WP_002910904.1 or HK33_RS18605. MetaNetX MNXR27606.
- Acetoacetyl-CoA + H+ + NADH <-> (S)-3-hydroxybutanoyl-CoA(4-) + NAD+ in the cytoplasm. 3-hydroxyacyl-CoA dehydrogenase (acetoacetyl-CoA) (EC 1.1.1.35), encoded by ((HK33_RS13410 or HK33_RS01785 or HK33_RS04610 or WP_071526697.1) and unknown gene) or HK33_RS13410 or HK33_RS01785 or HK33_RS04610 or WP_071526697.1. MetaNetX MNXR2899.
- (S)-3-hydroxybutanoyl-CoA(4-) <-> crotonoyl-CoA(4-) + H2O in the cytoplasm. 3-hydroxyacyl-CoA dehydratase (3-hydroxybutanoyl-CoA) (EC 4.2.1.17), encoded by HK33_RS04610 or HK33_RS01785. MetaNetX MNXR1863.
- 3-Oxohexanoyl-CoA + H+ + NADH <-> (S)-3-Hydroxyhexanoyl-CoA + NAD+ in the cytoplasm. 3-hydroxyacyl-CoA dehydrogenase (3-oxohexanoyl-CoA) (EC 1.1.1.35), encoded by (unknown gene and (HK33_RS01785 or HK33_RS04610 or HK33_RS13410 or WP_071526697.1)) or WP_071526697.1 or HK33_RS04610 or HK33_RS01785 or HK33_RS13410. MetaNetX MNXR2901.
- 3-Oxooctanoyl-CoA + H+ + NADH <-> (S)-3-Hydroxyoctanoyl-CoA + NAD+ in the cytoplasm. 3-hydroxyacyl-CoA dehydrogenase (3-oxooctanoyl-CoA) (EC 1.1.1.35), encoded by ((HK33_RS01785 or HK33_RS04610 or HK33_RS13410 or WP_071526697.1) and unknown gene) or HK33_RS13410 or HK33_RS01785 or HK33_RS04610 or WP_071526697.1. MetaNetX MNXR2902.
- 3-Oxodecanoyl-CoA + H+ + NADH <-> (S)-3-Hydroxydecanoyl-CoA + NAD+ in the cytoplasm. 3-hydroxyacyl-CoA dehydrogenase (3-oxodecanoyl-CoA) (EC 1.1.1.35), encoded by (unknown gene and (WP_071526697.1 or HK33_RS13410 or HK33_RS04610 or HK33_RS01785)) or HK33_RS01785 or HK33_RS04610 or HK33_RS13410 or WP_071526697.1. MetaNetX MNXR2903.
- 3-Oxododecanoyl-CoA + H+ + NADH <-> (S)-3-Hydroxydodecanoyl-CoA + NAD+ in the cytoplasm. 3-hydroxyacyl-CoA dehydrogenase (3-oxododecanoyl-CoA) (EC 1.1.1.35), encoded by ((HK33_RS13410 or HK33_RS01785 or HK33_RS04610 or WP_071526697.1) and unknown gene) or HK33_RS13410 or HK33_RS01785 or HK33_RS04610 or WP_071526697.1. MetaNetX MNXR2904.
- 3-Oxotetradecanoyl-CoA + H+ + NADH <-> (S)-3-Hydroxytetradecanoyl-CoA + NAD+ in the cytoplasm. 3-hydroxyacyl-CoA dehydrogenase (3-oxotetradecanoyl-CoA) (EC 1.1.1.35), encoded by ((WP_071526697.1 or HK33_RS04610 or HK33_RS01785 or HK33_RS13410) and unknown gene) or WP_071526697.1 or HK33_RS01785 or HK33_RS04610 or HK33_RS13410. MetaNetX MNXR2905.
- 3-oxopalmitoyl-CoA(4-) + H+ + NADH <-> (S)-3-Hydroxyhexadecanoyl-CoA + NAD+ in the cytoplasm. 3-hydroxyacyl-CoA dehydrogenase (3-oxohexadecanoyl-CoA) (EC 1.1.1.35), encoded by ((WP_071526697.1 or HK33_RS01785 or HK33_RS04610 or HK33_RS13410) and unknown gene) or HK33_RS04610 or HK33_RS01785 or HK33_RS13410 or WP_071526697.1. MetaNetX MNXR2906.
- (3S)-3-Hydroxyadipyl-CoA + NAD+ -> H+ + NADH + 3-Oxoadipyl-CoA in the cytoplasm. 3-hydroxyadipyl-CoA dehydrogenase (NADH) (EC 1.1.1.35), encoded by ((HK33_RS01785 or HK33_RS04610 or HK33_RS13410 or WP_071526697.1) and unknown gene) or HK33_RS13410 or HK33_RS04610 or HK33_RS01785 or WP_071526697.1. MetaNetX MNXR60328.
- docosanoylcoa + H2O <-> CoA + Behenic acid + H+ in the cytoplasm. Palmitoyl Coenzyme A Hydrolase, encoded by HK33_RS06080 or WP_004151123.1. MetaNetX MNXR103463.
- H2O + tetracosanoyl-CoA (n-C24:0CoA) <-> CoA + H+ + lignocerate in the cytoplasm. Palmitoyl Coenzyme A Hydrolase (EC 3.1.2.2), encoded by WP_004151123.1 or HK33_RS06080.
- H2O + nervonyl coenzyme A <-> CoA + H+ + nervonate in the cytoplasm. RE3237, encoded by HK33_RS06080 or WP_004151123.1. MetaNetX MNXR103843.
- 11-cis-eicosenoyl-CoA + H2O <-> Eicosenoic acid + CoA + H+ in the cytoplasm. RE3238, encoded by HK33_RS06080 or WP_004151123.1. MetaNetX MNXR103844.
- cis-13-docosenoyl-CoA + H2O <-> CoA + docosenoic acid (C22:1) + H+ in the cytoplasm. RE3239, encoded by HK33_RS06080 or WP_004151123.1. MetaNetX MNXR103845.

Genes: HK33_RS20695, HK33_RS14015, HK33_RS15705, HK33_RS21715, HK33_RS09770, HK33_RS20685, HK33_RS20705, HK33_RS20465, HK33_RS19230, HK33_RS23680, HK33_RS23690, WP_004151338.1, HK33_RS01170, HK33_RS04610, HK33_RS01785, HK33_RS18605, WP_002910904.1, WP_004150815.1, HK33_RS13410, WP_071526697.1, HK33_RS06080, WP_004151123.1

Subsystem: Fatty acid synthesis